AGORA2 Acinetobacter calcoaceticus ANC 3811: Vitamin A metabolism
Organism: Acinetobacter calcoaceticus ANC 3811
4 reactions and 9 genes.

1. Retinol Dehydrogenase (All-Trans), EC 1.1.1.1, 1.1.1.105
   NAD+ + All-trans-Retinol <-> H+ + NADH + All-trans-Retinal  (cytosol)
   Genes: F935_RS00140 or F935_RS02560 or F935_RS15630 or F935_RS05880 or F935_RS04190 or F935_RS04550
   Rhea 21287; KEGG R02124; MetaNetX MNXR103439

2. Retinol Isomerase (11-Cis), EC 5.2.1.7
   All-trans-Retinol <-> 11-cis-retinol  (cytosol)
   Genes: WP_016139438.1
   MetaNetX MNXR104002

3. Long-Chain-Alcohol O-Fatty-Acyltransferase, EC 2.3.1.75, 2.3.1.76, 2.3.1.135
   Palmitoyl-CoA (n-C16:0CoA) + 11-cis-retinol <-> 11-Cis-Retinyl-Palmitate + CoA  (cytosol)
   Genes: WP_016139314.1 or F935_RS12895
   KEGG R08381

4. Acyl-CoA:retinol O-acyltransferase
   Acyl coenzyme A + All-trans-Retinol <-> Retinyl Ester + CoA + H+  (cytosol)
   Genes: WP_016139314.1 or F935_RS12895

Genes: WP_016139314.1, F935_RS12895, F935_RS00140, F935_RS02560, F935_RS15630, F935_RS05880, F935_RS04190, F935_RS04550, WP_016139438.1